Biosynthesis of amino acids - Prevotella veroralis
KEGG pathway pvf01230
Organism: Prevotella veroralis (Prokaryotes > Bacteria > Bacteroidota > Prevotella)
Projected from a reference pathway through KEGG orthologs, so not all of it need apply to this organism.
Class: Pathway map

This map presents a modular architecture of the biosynthesis pathways of twenty amino acids, which may be viewed as consisting of the core part and its extensions. The core part is the KEGG module for conversion of three-carbon compounds from glyceraldehyde-3P to pyruvate, together with the pathways around serine and glycine. This KEGG module is the most conserved one in the KEGG MODULE database and is found in almost all the completely sequenced genomes. The extensions are the pathways containing the reaction modules RM001, RM033, RM032, and RM002 for biosynthesis of branched-chain amino acids (left) and basic amino acids (bottom), and the pathways for biosynthesis of histidine and aromatic amino acids (top right). It is interesting to note that the so-called essential amino acids that cannot be synthesized in human and other organisms generally appear in these extensions. Furthermore, the bottom extension of basic amino acids appears to be most divergent containing multiple pathways for lysine biosynthesis and multiple gene sets for arginine biosynthesis.

## Lysine biosynthesis, DAP dehydrogenase pathway, aspartate => lysine (module M00526, complete in this genome)
1) L-Aspartate => 4-Phospho-L-aspartate. ATP + L-Aspartate <=> ADP + 4-Phospho-L-aspartate (R00480, EC 2.7.2.4). Catalysed by aspartate kinase: J5A55_10740.
2) 4-Phospho-L-aspartate => L-Aspartate 4-semialdehyde. L-Aspartate 4-semialdehyde + Orthophosphate + NADP+ <=> 4-Phospho-L-aspartate + NADPH + H+ (R02291, EC 1.2.1.11). Catalysed by aspartate-semialdehyde dehydrogenase: J5A55_01035.
3) L-Aspartate 4-semialdehyde => (2S,4S)-4-Hydroxy-2,3,4,5-tetrahydrodipicolinate. L-Aspartate 4-semialdehyde + Pyruvate <=> (2S,4S)-4-Hydroxy-2,3,4,5-tetrahydrodipicolinate + H2O (R10147, EC 4.3.3.7). Catalysed by 4-hydroxy-tetrahydrodipicolinate synthase: J5A55_03410.
4) (2S,4S)-4-Hydroxy-2,3,4,5-tetrahydrodipicolinate => 2,3,4,5-Tetrahydrodipicolinate. 2,3,4,5-Tetrahydrodipicolinate + NAD+ + H2O <=> (2S,4S)-4-Hydroxy-2,3,4,5-tetrahydrodipicolinate + NADH + H+ (R04198, EC 1.17.1.8). Catalysed by 4-hydroxy-tetrahydrodipicolinate reductase: dapB (J5A55_08090). Alternatively: 2,3,4,5-Tetrahydrodipicolinate + NADP+ + H2O <=> (2S,4S)-4-Hydroxy-2,3,4,5-tetrahydrodipicolinate + NADPH + H+ (R04199, EC 1.17.1.8). Catalysed by 4-hydroxy-tetrahydrodipicolinate reductase: dapB.
5) 2,3,4,5-Tetrahydrodipicolinate => L-2-Amino-6-oxoheptanedioate. L-2-Amino-6-oxoheptanedioate <=> 2,3,4,5-Tetrahydrodipicolinate + H2O (R04336). Non-enzymatic.
6) L-2-Amino-6-oxoheptanedioate => meso-2,6-Diaminoheptanedioate. meso-2,6-Diaminoheptanedioate + NADP+ + H2O <=> L-2-Amino-6-oxoheptanedioate + Ammonia + NADPH + H+ (R02755, EC 1.4.1.16). Catalysed by diaminopimelate dehydrogenase: J5A55_01585.
7) meso-2,6-Diaminoheptanedioate => L-Lysine. meso-2,6-Diaminoheptanedioate <=> L-Lysine + CO2 (R00451, EC 4.1.1.20). Catalysed by diaminopimelate decarboxylase: lysA (J5A55_10735).

## Serine biosynthesis, glycerate-3P => serine (module M00020, complete in this genome)
1) 3-Phospho-D-glycerate <=> 3-Phosphonooxypyruvate. 3-Phospho-D-glycerate + NAD+ <=> 3-Phosphonooxypyruvate + NADH + H+ (R01513, EC 1.1.1.95). Catalysed by D-3-phosphoglycerate dehydrogenase / 2-oxoglutarate reductase: J5A55_03345.
2) 3-Phosphonooxypyruvate <=> O-Phospho-L-serine. O-Phospho-L-serine + 2-Oxoglutarate <=> 3-Phosphonooxypyruvate + L-Glutamate (R04173, EC 2.6.1.52). Catalysed by phosphoserine aminotransferase: serC (J5A55_03340).
3) O-Phospho-L-serine => L-Serine. O-Phospho-L-serine + H2O <=> L-Serine + Orthophosphate (R00582, EC 3.1.3.3). Catalysed by phosphoserine phosphatase: serB (J5A55_04415).

## Cysteine biosynthesis, serine => cysteine (module M00021, complete in this genome)
1) L-Serine => O-Acetyl-L-serine. L-Serine + Acetyl-CoA <=> O-Acetyl-L-serine + CoA (R00586, EC 2.3.1.30). Catalysed by serine O-acetyltransferase: J5A55_11885.
2) O-Acetyl-L-serine + Hydrogen sulfide => L-Cysteine. O-Acetyl-L-serine + Hydrogen sulfide <=> L-Cysteine + Acetate (R00897, EC 2.5.1.47). Catalysed by cysteine synthase: cysK (J5A55_01185).

## Shikimate pathway, phosphoenolpyruvate + erythrose-4P => chorismate (module M00022, partly present)
1) Phosphoenolpyruvate + D-Erythrose 4-phosphate => 2-Dehydro-3-deoxy-D-arabino-heptonate 7-phosphate. Reaction R01826. No gene is listed for this step.
2) 2-Dehydro-3-deoxy-D-arabino-heptonate 7-phosphate => 3-Dehydroquinate. 2-Dehydro-3-deoxy-D-arabino-heptonate 7-phosphate <=> 3-Dehydroquinate + Orthophosphate (R03083, EC 4.2.3.4). Catalysed by 3-dehydroquinate synthase: aroB (J5A55_01860).
3) 3-Dehydroquinate => 3-Dehydroshikimate. 3-Dehydroquinate <=> 3-Dehydroshikimate + H2O (R03084, EC 4.2.1.10). Catalysed by 3-dehydroquinate dehydratase II: aroQ (J5A55_00345).
4) 3-Dehydroshikimate => Shikimate. Reaction R02413. No gene is listed for this step.
5) Shikimate => Shikimate 3-phosphate. ATP + Shikimate <=> ADP + Shikimate 3-phosphate (R02412, EC 2.7.1.71). Catalysed by shikimate kinase: J5A55_07760.
6) Shikimate 3-phosphate => 5-O-(1-Carboxyvinyl)-3-phosphoshikimate. Phosphoenolpyruvate + Shikimate 3-phosphate <=> Orthophosphate + 5-O-(1-Carboxyvinyl)-3-phosphoshikimate (R03460, EC 2.5.1.19). Catalysed by 3-phosphoshikimate 1-carboxyvinyltransferase: J5A55_06145.
7) 5-O-(1-Carboxyvinyl)-3-phosphoshikimate => Chorismate. 5-O-(1-Carboxyvinyl)-3-phosphoshikimate <=> Chorismate + Orthophosphate (R01714, EC 4.2.3.5). Catalysed by chorismate synthase: aroC (J5A55_02205).

## Glycolysis, core module involving three-carbon compounds (module M00002, partly present)
1) Glycerone phosphate <=> D-Glyceraldehyde 3-phosphate. Reaction R01015. No gene is listed for this step.
2) D-Glyceraldehyde 3-phosphate <=> 3-Phospho-D-glyceroyl phosphate. D-Glyceraldehyde 3-phosphate + Orthophosphate + NAD+ <=> 3-Phospho-D-glyceroyl phosphate + NADH + H+ (R01061, EC 1.2.1.12). Catalysed by glyceraldehyde 3-phosphate dehydrogenase (phosphorylating): gap (J5A55_04615).
3) 3-Phospho-D-glyceroyl phosphate <=> 3-Phospho-D-glycerate. ATP + 3-Phospho-D-glycerate <=> ADP + 3-Phospho-D-glyceroyl phosphate (R01512, EC 2.7.2.3). Catalysed by phosphoglycerate kinase: J5A55_09730.
4) 3-Phospho-D-glycerate <=> 2-Phospho-D-glycerate. 2-Phospho-D-glycerate <=> 3-Phospho-D-glycerate (R01518, EC 5.4.2.11, 5.4.2.12). Catalysed by 2,3-bisphosphoglycerate-independent phosphoglycerate mutase: J5A55_07435; 2,3-bisphosphoglycerate-dependent phosphoglycerate mutase: J5A55_05685.
5) 2-Phospho-D-glycerate <=> Phosphoenolpyruvate. 2-Phospho-D-glycerate <=> Phosphoenolpyruvate + H2O (R00658, EC 4.2.1.11). Catalysed by enolase 1/2/3: eno (J5A55_11000).
6) Phosphoenolpyruvate => Pyruvate. ATP + Pyruvate <=> ADP + Phosphoenolpyruvate (R00200, EC 2.7.1.40). Catalysed by pyruvate kinase: pyk (J5A55_05565).

## Pentose phosphate pathway, non-oxidative phase, fructose-6P => ribose-5P (module M00007, partly present)
1) D-Fructose 6-phosphate + D-Glyceraldehyde 3-phosphate <=> D-Erythrose 4-phosphate + D-Xylulose 5-phosphate (R01067, EC 2.2.1.1). Catalysed by transketolase: J5A55_05555.
2) D-Erythrose 4-phosphate + D-Fructose 6-phosphate <=> Sedoheptulose 7-phosphate + D-Glyceraldehyde 3-phosphate. Reaction R08575. No gene is listed for this step.
3) Sedoheptulose 7-phosphate + D-Glyceraldehyde 3-phosphate <=> D-Ribose 5-phosphate + D-Xylulose 5-phosphate (R01641, EC 2.2.1.1). Catalysed by transketolase: J5A55_05555.
4) D-Xylulose 5-phosphate <=> D-Ribulose 5-phosphate. D-Ribulose 5-phosphate <=> D-Xylulose 5-phosphate (R01529, EC 5.1.3.1). Catalysed by ribulose-phosphate 3-epimerase: J5A55_04395.
5) D-Ribulose 5-phosphate <=> D-Ribose 5-phosphate. D-Ribose 5-phosphate <=> D-Ribulose 5-phosphate (R01056, EC 5.3.1.6). Catalysed by ribose 5-phosphate isomerase B: J5A55_05560.

## Cysteine biosynthesis, methionine => cysteine (module M00609, partly present)
1) L-Methionine => S-Adenosyl-L-methionine. Orthophosphate + Diphosphate + S-Adenosyl-L-methionine <=> ATP + L-Methionine + H2O (R00177, EC 2.5.1.6). Catalysed by S-adenosylmethionine synthetase: metK (J5A55_00375), metK (J5A55_08480).
2) S-Adenosyl-L-methionine => S-Adenosyl-L-homocysteine. Reaction R10404. No gene is listed for this step.
3) S-Adenosyl-L-homocysteine => S-Ribosyl-L-homocysteine. S-Adenosyl-L-homocysteine + H2O <=> S-Ribosyl-L-homocysteine + Adenine (R00194, EC 3.2.2.9). Catalysed by adenosylhomocysteine nucleosidase: J5A55_05960.
4) S-Ribosyl-L-homocysteine => L-Homocysteine. S-Ribosyl-L-homocysteine <=> (S)-4,5-Dihydroxypentane-2,3-dione + L-Homocysteine (R01291, EC 4.4.1.21). Catalysed by S-ribosylhomocysteine lyase: J5A55_05965.
5) L-Homocysteine => L-Cystathionine. Reaction R10305. No gene is listed for this step.
6) L-Cystathionine => L-Cysteine. Reaction R01001. No gene is listed for this step.

## Formaldehyde assimilation, ribulose monophosphate pathway (module M00345, partly present)
1) D-Ribulose 5-phosphate + Formaldehyde <=> D-arabino-Hex-3-ulose 6-phosphate. Reaction R05338. No gene is listed for this step.
2) D-arabino-Hex-3-ulose 6-phosphate <=> D-Fructose 6-phosphate. Reaction R05339. No gene is listed for this step.
3) D-Fructose 6-phosphate <=> D-Fructose 1,6-bisphosphate. ATP + D-Fructose 6-phosphate <=> ADP + D-Fructose 1,6-bisphosphate (R00756, EC 2.7.1.11). Catalysed by 6-phosphofructokinase 1: pfkA (J5A55_09470).
4) D-Fructose 1,6-bisphosphate <=> D-Glyceraldehyde 3-phosphate. D-Fructose 1,6-bisphosphate <=> Glycerone phosphate + D-Glyceraldehyde 3-phosphate (R01068, EC 4.1.2.13). Catalysed by fructose-bisphosphate aldolase, class II: J5A55_06570.

## Further reactions
3-Methyl-2-oxobutanoic acid <=> L-Valine. L-Valine + 2-Oxoglutarate <=> 3-Methyl-2-oxobutanoic acid + L-Glutamate (R01214, EC 2.6.1.42). Catalysed by branched-chain amino acid aminotransferase: J5A55_08675.
(S)-3-Methyl-2-oxopentanoic acid <=> L-Isoleucine. L-Isoleucine + 2-Oxoglutarate <=> (S)-3-Methyl-2-oxopentanoic acid + L-Glutamate (R02199, EC 2.6.1.42). Catalysed by branched-chain amino acid aminotransferase: J5A55_08675.
Chorismate => Anthranilate. Chorismate + Ammonia <=> Anthranilate + Pyruvate + H2O (R00985, EC 4.1.3.27). Catalysed by anthranilate synthase component II: J5A55_04385.
Chorismate => Anthranilate. Chorismate + L-Glutamine <=> Anthranilate + Pyruvate + L-Glutamate (R00986, EC 4.1.3.27). Catalysed by anthranilate synthase component II: J5A55_04385.
N-(5-Phospho-D-ribosyl)anthranilate <=> 1-(2-Carboxyphenylamino)-1-deoxy-D-ribulose 5-phosphate (R03509, EC 5.3.1.24). Catalysed by phosphoribosylanthranilate isomerase: J5A55_04390.
O-Phospho-L-homoserine => L-Threonine. O-Phospho-L-homoserine + H2O <=> L-Threonine + Orthophosphate (R01466, EC 4.2.3.1). Catalysed by threonine synthase: J5A55_12060.
Chorismate <=> Prephenate (R01715, EC 5.4.99.5). Catalysed by chorismate mutase: J5A55_02495.
Phenylpyruvate => L-Phenylalanine. L-Phenylalanine + 2-Oxoglutarate <=> Phenylpyruvate + L-Glutamate (R00694, EC 2.6.1.1). Catalysed by aspartate aminotransferase: J5A55_03495, J5A55_06370.
3-(4-Hydroxyphenyl)pyruvate => L-Tyrosine. L-Tyrosine + 2-Oxoglutarate <=> 3-(4-Hydroxyphenyl)pyruvate + L-Glutamate (R00734, EC 2.6.1.1). Catalysed by aspartate aminotransferase: J5A55_03495, J5A55_06370.
D-Ribose 5-phosphate => 5-Phospho-alpha-D-ribose 1-diphosphate. ATP + D-Ribose 5-phosphate <=> AMP + 5-Phospho-alpha-D-ribose 1-diphosphate (R01049, EC 2.7.6.1). Catalysed by ribose-phosphate pyrophosphokinase: J5A55_11810.
Pyruvate => Oxaloacetate. ATP + Pyruvate + HCO3- <=> ADP + Orthophosphate + Oxaloacetate (R00344, EC 6.4.1.1). Catalysed by pyruvate carboxylase subunit B: J5A55_01995.
L-Aspartate <=> Oxaloacetate. L-Aspartate + 2-Oxoglutarate <=> Oxaloacetate + L-Glutamate (R00355, EC 2.6.1.1). Catalysed by aspartate aminotransferase: J5A55_03495, J5A55_06370.
L-Glutamate => L-Glutamine. ATP + L-Glutamate + Ammonia <=> ADP + Orthophosphate + L-Glutamine (R00253, EC 6.3.1.2). Catalysed by glutamine synthetase: J5A55_02280, J5A55_07305.
L-Glutamine => L-Glutamate. 2 L-Glutamate + NADP+ <=> L-Glutamine + 2-Oxoglutarate + NADPH + H+ (R00114, EC 1.4.1.13). Catalysed by glutamate synthase (NADPH) small chain: J5A55_09755.
Glycine <=> L-Serine. 5,10-Methylenetetrahydrofolate + Glycine + H2O <=> Tetrahydrofolate + L-Serine (R00945, EC 2.1.2.1). Catalysed by glycine hydroxymethyltransferase: J5A55_11575.
L-Serine => Pyruvate. L-Serine <=> Pyruvate + Ammonia (R00220, EC 4.3.1.17). Catalysed by L-serine dehydratase: J5A55_12130.
O-Phospho-L-serine => L-Cysteine. O-Phospho-L-serine + Hydrogen sulfide <=> L-Cysteine + Orthophosphate (R07274, EC 2.5.1.47). Catalysed by cysteine synthase: cysK.
L-Leucine <=> 4-Methyl-2-oxopentanoate. L-Leucine + 2-Oxoglutarate <=> 4-Methyl-2-oxopentanoate + L-Glutamate (R01090, EC 2.6.1.42). Catalysed by branched-chain amino acid aminotransferase: J5A55_08675.

## Modules complete in this genome
Lysine biosynthesis, DAP dehydrogenase pathway, aspartate => lysine (M00526)
Serine biosynthesis, glycerate-3P => serine (M00020)
Cysteine biosynthesis, serine => cysteine (M00021)
PRPP biosynthesis, ribose-5P => PRPP (M00005)
